A KEGG organism pathway
Organism: Macrobrachium nipponense (oriental river prawn) (Eukaryotes > Animals > other Arthropods > Crustaceans) (part 8 of 10)
Projected from a reference pathway through KEGG orthologs, so not all of it need apply to this organism.

Further reactions:
- Estriol <=> 16alpha-Hydroxyestrone. Estriol + NAD+ <=> 16alpha-Hydroxyestrone + NADH + H+ (R04681, EC 1.1.1.62). Catalysed by 17beta-estradiol 17-dehydrogenase / very-long-chain 3-oxoacyl-CoA reductase: spidey; 17beta-estradiol 17-dehydrogenase / 3alpha(17beta)-hydroxysteroid dehydrogenase (NAD+) / 3-oxoacyl-[acyl-carrier protein] reductase alpha subunit: 135219958, 135222626, 135226416.
- Estriol <=> 16alpha-Hydroxyestrone. Estriol + NADP+ <=> 16alpha-Hydroxyestrone + NADPH + H+ (R04682, EC 1.1.1.62). Catalysed by 17beta-estradiol 17-dehydrogenase / very-long-chain 3-oxoacyl-CoA reductase: spidey; 17beta-estradiol 17-dehydrogenase / 3alpha(17beta)-hydroxysteroid dehydrogenase (NAD+) / 3-oxoacyl-[acyl-carrier protein] reductase alpha subunit: 135219958, 135222626, 135226416.
- Estrone <=> Estradiol-17beta. Estradiol-17beta + NADP+ <=> Estrone + NADPH + H+ (R02353, EC 1.1.1.62). Catalysed by 17beta-estradiol 17-dehydrogenase / very-long-chain 3-oxoacyl-CoA reductase: spidey; 17beta-estradiol 17-dehydrogenase / 3alpha(17beta)-hydroxysteroid dehydrogenase (NAD+) / 3-oxoacyl-[acyl-carrier protein] reductase alpha subunit: 135219958, 135222626, 135226416.
- Estrone <=> 16alpha-Hydroxyestrone. Estrone + H+ + Oxygen + NADPH <=> 16alpha-Hydroxyestrone + NADP+ + H2O (R02356, EC 1.14.14.1). Catalysed by cytochrome P450 family 3 subfamily A: 135206798, 135216150, 135216154, 135217409.
- Thymine <=> Thymidine. Thymidine + Orthophosphate <=> Thymine + 2-Deoxy-D-ribose 1-phosphate (R01570, EC 2.4.2.4). Catalysed by thymidine phosphorylase: 135198684.
- Thymidine <=> dTMP. ATP + Thymidine <=> ADP + dTMP (R01567, EC 2.7.1.145, 2.7.1.21). Catalysed by thymidine kinase: 135200902, 135210006; deoxynucleoside kinase: 135206122, 135213635, 135213638.
- dTMP <=> dTDP. dTDP + H2O <=> dTMP + Orthophosphate (R02092, EC 3.6.1.5). Catalysed by apyrase: 135196375.
- dTDP <=> dTTP. dTTP + H2O <=> dTDP + Orthophosphate (R02095, EC 3.6.1.5). Catalysed by apyrase: 135196375.
- dTTP <=> dTMP. dTTP + H2O <=> dTMP + Diphosphate (R11323, EC 3.6.1.9). Catalysed by ectonucleotide pyrophosphatase/phosphodiesterase family member 1/3: 135198381, 135218513, 135221461, 135221659, 135221660.
- Thymidine <=> dTMP. dTMP + H2O <=> Thymidine + Orthophosphate (R01569, EC 3.1.3.5, 3.1.3.89). Catalysed by 5'-nucleotidase: Nt5b, 135224302; 5'-deoxynucleotidase: 135217697; 5'-nucleotidase: 135224314.
- HCO3- <=> CO2. HCO3- + H+ <=> CO2 + H2O (R10092, EC 4.2.1.1). Catalysed by carbonic anhydrase: 135215674, 135216339, 135223496; carbonic anhydrase: CAHbeta (135201836); carbonic anhydrase 4: 135210267, 135218483.
- Starch <=> Dextrin. Starch <=> Dextrin + Maltose (R02112, EC 3.2.1.1). Catalysed by alpha-amylase: 135205428, 135214945, 135219828, 135219830.
- Maltodextrin <=> Maltose. Maltodextrin + H2O <=> Maltose (R11262, EC 3.2.1.1). Catalysed by alpha-amylase: 135205428, 135214945, 135219828, 135219830.
- Maltose <=> D-Glucose. Maltose + H2O <=> 2 D-Glucose (R00028, EC 3.2.1.20). Catalysed by alpha-glucosidase: 135205308, 135211124, 135216330; lysosomal alpha-glucosidase: 135215170, 135216042.
- S-Adenosyl-L-homocysteine <=> S-Adenosyl-L-methionine. S-Adenosyl-L-methionine + Glycine <=> S-Adenosyl-L-homocysteine + Sarcosine (R00367, EC 2.1.1.20). Catalysed by glycine N-methyltransferase: 135223868.
- 6-Pyruvoyltetrahydropterin <=> 6-Lactoyl-5,6,7,8-tetrahydropterin. 6-Lactoyl-5,6,7,8-tetrahydropterin + NADP+ <=> 6-Pyruvoyltetrahydropterin + NADPH + H+ (R04285, EC 1.1.1.184, 1.1.1.21). Catalysed by aldehyde reductase: 135197723; carbonyl reductase 1: 135208598, 135208600, 135208601.
- 6-Lactoyl-5,6,7,8-tetrahydropterin <=> Tetrahydrobiopterin. Tetrahydrobiopterin + NADP+ <=> 6-Lactoyl-5,6,7,8-tetrahydropterin + NADPH + H+ (R01813, EC 1.1.1.153). Catalysed by sepiapterin reductase: 135200741.
- Tetrahydrobiopterin <=> Dihydrobiopterin. Dihydrobiopterin + NADH + H+ <=> Tetrahydrobiopterin + NAD+ (R01793, EC 1.5.1.34). Catalysed by dihydropteridine reductase: Dhpr (135222406).
- 7,8-Dihydrobiopterin <=> Sepiapterin. 7,8-Dihydrobiopterin + NADP+ <=> Sepiapterin + NADPH + H+ (R02975, EC 1.1.1.153, 1.1.1.184). Catalysed by sepiapterin reductase: 135200741; carbonyl reductase 1: 135208598, 135208600, 135208601.
- 7,8-Dihydrobiopterin <=> Biopterin. 7,8-Dihydrobiopterin + NADP+ <=> Biopterin + NADPH + H+ (R12644, EC 1.5.1.33). Catalysed by pteridine reductase: 135222268.
- Tetrahydrobiopterin <=> Dihydrobiopterin. Dihydrobiopterin + NADPH + H+ <=> Tetrahydrobiopterin + NADP+ (R01794, EC 1.5.1.34). Catalysed by dihydropteridine reductase: Dhpr.
- Tetrahydrobiopterin <=> Biopterin. Tetrahydrobiopterin + 2 NADP+ <=> Biopterin + 2 NADPH + 2 H+ (R01812, EC 1.5.1.33). Catalysed by pteridine reductase: 135222268.
- Tetrahydrobiopterin <=> 4a-Hydroxytetrahydrobiopterin. L-Phenylalanine + Tetrahydrobiopterin + Oxygen <=> L-Tyrosine + 4a-Hydroxytetrahydrobiopterin (R07211, EC 1.14.16.1). Catalysed by phenylalanine-4-hydroxylase: 135195781.
- 4a-Hydroxytetrahydrobiopterin <=> Dihydrobiopterin. 4a-Hydroxytetrahydrobiopterin <=> Dihydrobiopterin + H2O (R04734, EC 4.2.1.96). Catalysed by 4a-hydroxytetrahydrobiopterin dehydratase: 135212943.
- Tetrahydrobiopterin <=> 4a-Hydroxytetrahydrobiopterin. L-Tyrosine + Tetrahydrobiopterin + Oxygen <=> 3,4-Dihydroxy-L-phenylalanine + 4a-Hydroxytetrahydrobiopterin (R07212, EC 1.14.16.2). Catalysed by tyrosine 3-monooxygenase: ple.
- Tetrahydrobiopterin <=> 4a-Hydroxytetrahydrobiopterin. L-Tryptophan + Tetrahydrobiopterin + Oxygen <=> 5-Hydroxy-L-tryptophan + 4a-Hydroxytetrahydrobiopterin (R07213, EC 1.14.16.4). Catalysed by tryptophan 5-monooxygenase: Trhn.
- Tetrahydrobiopterin <=> 6-(1'-Hydroxy-2'-oxopropyl)-tetrahydropterin. Tetrahydrobiopterin + NADP+ <=> 6-(1'-Hydroxy-2'-oxopropyl)-tetrahydropterin + NADPH + H+ (R11764, EC 1.1.1.21). Catalysed by aldehyde reductase: 135197723.
- 6-(1'-Hydroxy-2'-oxopropyl)-tetrahydropterin <=> 6-Pyruvoyltetrahydropterin. 6-(1'-Hydroxy-2'-oxopropyl)-tetrahydropterin + NADP+ <=> 6-Pyruvoyltetrahydropterin + NADPH + H+ (R11763, EC 1.1.1.153). Catalysed by sepiapterin reductase: 135200741.
- Tetrahydrobiopterin <=> 7,8-Dihydrobiopterin. Tetrahydrobiopterin + NADP+ <=> 7,8-Dihydrobiopterin + NADPH + H+ (R11765, EC 1.5.1.3, 1.5.1.33). Catalysed by dihydrofolate reductase: Dhfr; pteridine reductase: 135222268.
- N-Acetylneuraminate <=> N-Acetyl-D-mannosamine. N-Acetylneuraminate <=> N-Acetyl-D-mannosamine + Pyruvate (R01811, EC 4.1.3.3). Catalysed by N-acetylneuraminate lyase: 135205533.
- Very-long-chain acyl-CoA <=> Very-long-chain trans-2,3-dehydroacyl-CoA. Very-long-chain acyl-CoA + NADP+ <=> Very-long-chain trans-2,3-dehydroacyl-CoA + NADPH + H+ (R10828, EC 1.3.1.93). Catalysed by very-long-chain enoyl-CoA reductase: Sc2 (135206902).
- Sphinganine <=> Sphinganine 1-phosphate. ATP + Sphinganine <=> ADP + Sphinganine 1-phosphate (R02976, EC 2.7.1.91). Catalysed by sphingosine kinase: 135202225.
- Sphinganine 1-phosphate <=> Ethanolamine phosphate. Sphinganine 1-phosphate <=> Ethanolamine phosphate + Hexadecanal (R02464, EC 4.1.2.27). Catalysed by sphinganine-1-phosphate aldolase: 135200893, Sply.
- Ethanolamine phosphate <=> Acetaldehyde. Ethanolamine phosphate + H2O <=> Acetaldehyde + Ammonia + Orthophosphate (R00748, EC 4.2.3.2). Catalysed by ethanolamine-phosphate phospho-lyase: 135195296, 135217033.
- Sphinganine <=> Dihydroceramide. Dihydroceramide + H2O <=> Fatty acid + Sphinganine (R06518, EC 3.5.1.23). Catalysed by acid ceramidase: 135227001; neutral ceramidase: CDase.
- Sphinganine <=> Sphinganine 1-phosphate. Sphinganine 1-phosphate + H2O <=> Sphinganine + Orthophosphate (R06520, EC 3.1.3.4). Catalysed by phospholipid phosphatase: 135214752, 135214753, 135214914, 135215648.
- Phytosphingosine <=> Phytoceramide. Phytoceramide + H2O <=> Fatty acid + Phytosphingosine (R06528, EC 3.5.1.23). Catalysed by acid ceramidase: 135227001; neutral ceramidase: CDase.
- N-Acylsphingosine <=> Ceramide 1-phosphate. ATP + N-Acylsphingosine <=> ADP + Ceramide 1-phosphate (R01495, EC 2.7.1.138). Catalysed by ceramide kinase: 135198126.
- N-Acylsphingosine <=> Sphingosine. Acyl-CoA + Sphingosine <=> CoA + N-Acylsphingosine (R01496, EC 2.3.1.291). Catalysed by sphingoid base N-palmitoyltransferase: 135213036, 135213038, 135213039, 135213040, 135213314.
- Sphingosine <=> Sphingosine 1-phosphate. Sphingosine 1-phosphate + H2O <=> Sphingosine + Orthophosphate (R06521, EC 3.1.3.4). Catalysed by phospholipid phosphatase: 135214752, 135214753, 135214914, 135215648.
- N-Acylsphingosine <=> Glucosylceramide. Glucosylceramide + H2O <=> D-Glucose + N-Acylsphingosine (R01498, EC 3.2.1.45). Catalysed by glucosylceramidase: 135199954, 135205394, 135205395, 135210019, 135225862, 135226190; non-lysosomal glucosylceramidase: 135210983.
- N-Acylsphingosine <=> Sphingomyelin. Sphingomyelin + H2O <=> N-Acylsphingosine + Choline phosphate (R02541, EC 3.1.4.12). Catalysed by sphingomyelin phosphodiesterase: 135197181, 135206829, 135206923, 135210767, 135210821, 135211570, 135213205, 135214831; sphingomyelin phosphodiesterase 2: 135211048; sphingomyelin phosphodiesterase 3: 135216683; sphingomyelin phosphodiesterase 4: 135218337.
- Galactosylceramide <=> Sulfatide. Sulfatide + H2O <=> Galactosylceramide + Sulfate (R04856, EC 3.1.6.8). Catalysed by arylsulfatase A: 135216013.
- N-Acylsphingosine <=> Ceramide 1-phosphate. Ceramide 1-phosphate + H2O <=> N-Acylsphingosine + Orthophosphate (R06522, EC 3.1.3.4). Catalysed by phospholipid phosphatase: 135214752, 135214753, 135214914, 135215648.
- N-Acylsphingosine <=> Sphingomyelin. N-Acylsphingosine + Phosphatidylcholine <=> Sphingomyelin + 1,2-Diacyl-sn-glycerol (R08969, EC 2.7.8.27). Catalysed by sphingomyelin synthase / ceramide phosphoethanolamine synthase / phosphatidylethanolamine phospholipase C: 135205791.
- S-(Hydroxymethyl)glutathione <=> S-Formylglutathione. S-(Hydroxymethyl)glutathione + NAD+ <=> S-Formylglutathione + NADH + H+ (R06983, EC 1.1.1.284). Catalysed by S-(hydroxymethyl)glutathione dehydrogenase / alcohol dehydrogenase: 135202235, 135202288, 135202289, Fdh, 135203218.
- S-Formylglutathione <=> Formate. S-Formylglutathione + H2O <=> Formate + Glutathione (R00527, EC 3.1.2.12). Catalysed by S-formylglutathione hydrolase: 135205841.
- (GlcNAc)2 (Man)5 (Asn)1 <=> (GlcNAc)3 (Man)5 (Asn)1. UDP-N-acetyl-D-glucosamine + G00012 <=> UDP + G00013 (R05983, EC 2.4.1.101). Catalysed by alpha-1,3-mannosyl-glycoprotein beta-1,2-N-acetylglucosaminyltransferase: 135219535.
- (GalNAc)2 (GlcA)1 (S)2 <=> DWA-2. G12336 + H2O <=> DWA-2 + N-Acetylgalactosamine 4-sulfate (R07825, EC 3.2.1.35). Catalysed by hyaluronoglucosaminidase: 135216298, 135216754, 135226437.
- Molybdoenzyme molybdenum cofactor <=> Thio-molybdenum cofactor. Molybdoenzyme molybdenum cofactor + L-Cysteine + Reduced acceptor + H+ <=> Thio-molybdenum cofactor + L-Alanine + H2O + Acceptor (R11583, EC 2.8.1.9). Catalysed by molybdenum cofactor sulfurtransferase: mal (135195874).
- 3-Methoxy-4-hydroxyphenylacetaldehyde <=> Homovanillate. 3-Methoxy-4-hydroxyphenylacetaldehyde + NAD+ + H2O <=> Homovanillate + NADH + H+ (R04888, EC 1.2.1.5). Catalysed by aldehyde dehydrogenase (NAD(P)+): 135195675, 135200188.
- 3-Methoxy-4-hydroxyphenylacetaldehyde <=> Homovanillate. 3-Methoxy-4-hydroxyphenylacetaldehyde + NADP+ + H2O <=> Homovanillate + NADPH + H+ (R04889, EC 1.2.1.5). Catalysed by aldehyde dehydrogenase (NAD(P)+): 135195675, 135200188.
- gamma-L-Glutamyl-L-cysteine <=> 5-Oxoproline + L-Cysteine (R02743, EC 4.3.2.9). Catalysed by gamma-glutamylcyclotransferase: 135200453.
- 5-Oxoproline <=> L-Glutamate. ATP + 5-Oxoproline + 2 H2O <=> ADP + Orthophosphate + L-Glutamate (R00251, EC 3.5.2.9). Catalysed by 5-oxoprolinase (ATP-hydrolysing): 135221310.
- Propanoate <=> Propanoyl-CoA. ATP + Propanoate + CoA <=> AMP + Diphosphate + Propanoyl-CoA (R00925, EC 6.2.1.1, 6.2.1.17). Catalysed by acetyl-CoA synthetase: AcCoAS, 135226390; propionyl-CoA synthetase: 135207554.
- D-Tagatose 6-phosphate <=> D-Tagatose 1,6-bisphosphate. D-Tagatose 6-phosphate + ATP <=> D-Tagatose 1,6-bisphosphate + ADP (R03236, EC 2.7.1.11). Catalysed by 6-phosphofructokinase 1: Pfk.
- D-Tagatose 6-phosphate <=> D-Tagatose 1,6-bisphosphate. CTP + D-Tagatose 6-phosphate <=> CDP + D-Tagatose 1,6-bisphosphate (R03237, EC 2.7.1.11). Catalysed by 6-phosphofructokinase 1: Pfk.
- D-Tagatose 6-phosphate <=> D-Tagatose 1,6-bisphosphate. UTP + D-Tagatose 6-phosphate <=> UDP + D-Tagatose 1,6-bisphosphate (R03238, EC 2.7.1.11). Catalysed by 6-phosphofructokinase 1: Pfk.
- D-Tagatose 6-phosphate <=> D-Tagatose 1,6-bisphosphate. ITP + D-Tagatose 6-phosphate <=> IDP + D-Tagatose 1,6-bisphosphate (R03239, EC 2.7.1.11). Catalysed by 6-phosphofructokinase 1: Pfk.
- D-myo-Inositol 1,4,5-trisphosphate <=> 1D-myo-Inositol 1,4-bisphosphate. D-myo-Inositol 1,4,5-trisphosphate + H2O <=> 1D-myo-Inositol 1,4-bisphosphate + Orthophosphate (R03394, EC 3.1.3.56). Catalysed by inositol polyphosphate 5-phosphatase INPP5A: 5PtaseI.
- 1D-myo-Inositol 1,4-bisphosphate <=> myo-Inositol 4-phosphate. 1D-myo-Inositol 1,4-bisphosphate + H2O <=> myo-Inositol 4-phosphate + Orthophosphate (R03393, EC 3.1.3.57). Catalysed by inositol polyphosphate 1-phosphatase: Ipp.
- myo-Inositol 4-phosphate <=> myo-Inositol. myo-Inositol 4-phosphate + H2O <=> myo-Inositol + Orthophosphate (R01186, EC 3.1.3.25). Catalysed by myo-inositol-1(or 4)-monophosphatase: 135218355.
- 1D-myo-Inositol 1,3,4,5-tetrakisphosphate <=> 1D-myo-Inositol 1,3,4-trisphosphate. ATP + 1D-myo-Inositol 1,3,4-trisphosphate <=> ADP + 1D-myo-Inositol 1,3,4,5-tetrakisphosphate (R03428, EC 2.7.1.159). Catalysed by inositol-1,3,4-trisphosphate 5/6-kinase / inositol-tetrakisphosphate 1-kinase: 135219102.
- D-myo-Inositol 1,4,5-trisphosphate <=> 1D-myo-Inositol 1,4,5,6-tetrakisphosphate. ATP + D-myo-Inositol 1,4,5-trisphosphate <=> ADP + 1D-myo-Inositol 1,4,5,6-tetrakisphosphate (R05800, EC 2.7.1.151). Catalysed by inositol-polyphosphate multikinase: Ipk2.
- 1D-myo-Inositol 1,4,5,6-tetrakisphosphate <=> 1D-myo-Inositol 1,3,4,5,6-pentakisphosphate. ATP + 1D-myo-Inositol 1,4,5,6-tetrakisphosphate <=> ADP + 1D-myo-Inositol 1,3,4,5,6-pentakisphosphate (R05801, EC 2.7.1.151). Catalysed by inositol-polyphosphate multikinase: Ipk2.
- 4-Aminobutyraldehyde <=> 4-Aminobutanoate. 4-Aminobutyraldehyde + NADP+ + H2O <=> 4-Aminobutanoate + NADPH + H+ (R01986, EC 1.2.1.3). Catalysed by aldehyde dehydrogenase (NAD+): Aldh, 135199003, 135213792; aldehyde dehydrogenase family 9 member A1: 135226539; aldehyde dehydrogenase family 7 member A1: Aldh7A1.
- 4-Aminobutyraldehyde <=> 4-Aminobutanoate. 4-Aminobutyraldehyde + NAD+ + H2O <=> 4-Aminobutanoate + NADH + H+ (R02549, EC 1.2.1.3). Catalysed by aldehyde dehydrogenase (NAD+): Aldh, 135199003, 135213792; aldehyde dehydrogenase family 9 member A1: 135226539; aldehyde dehydrogenase family 7 member A1: Aldh7A1.
- Putrescine <=> N-Acetylputrescine. Acetyl-CoA + Putrescine <=> CoA + N-Acetylputrescine (R01154, EC 2.3.1.57). Catalysed by diamine N-acetyltransferase: 135209497, 135209563, 135213146, 135213148.
- Spermidine <=> Spermine. S-Adenosylmethioninamine + Spermidine <=> 5'-Methylthioadenosine + Spermine (R02869, EC 2.5.1.22). Catalysed by spermine synthase: Sms (135201414).
- 5-Hydroxy-N-formylkynurenine <=> 5-Hydroxykynurenine. 5-Hydroxy-N-formylkynurenine + H2O <=> 5-Hydroxykynurenine + Formate (R04911, EC 3.5.1.9). Catalysed by arylformamidase: 135207463.
- 3-Methoxy-4-hydroxyphenylglycolaldehyde <=> 3-Methoxy-4-hydroxymandelate. 3-Methoxy-4-hydroxyphenylglycolaldehyde + NAD+ + H2O <=> 3-Methoxy-4-hydroxymandelate + NADH + H+ (R04891, EC 1.2.1.5). Catalysed by aldehyde dehydrogenase (NAD(P)+): 135195675, 135200188.
- 3-Methoxy-4-hydroxyphenylglycolaldehyde <=> 3-Methoxy-4-hydroxymandelate. 3-Methoxy-4-hydroxyphenylglycolaldehyde + NADP+ + H2O <=> 3-Methoxy-4-hydroxymandelate + NADPH + H+ (R04892, EC 1.2.1.5). Catalysed by aldehyde dehydrogenase (NAD(P)+): 135195675, 135200188.
- 3,4-Dihydroxymandelaldehyde <=> 3,4-Dihydroxyphenylethyleneglycol. 3,4-Dihydroxyphenylethyleneglycol + NAD+ <=> 3,4-Dihydroxymandelaldehyde + NADH + H+ (R04880, EC 1.1.1.1). Catalysed by S-(hydroxymethyl)glutathione dehydrogenase / alcohol dehydrogenase: 135202235, 135202288, 135202289, Fdh, 135203218.
- 3,4-Dihydroxymandelaldehyde <=> 3,4-Dihydroxymandelate. 3,4-Dihydroxymandelaldehyde + NAD+ + H2O <=> 3,4-Dihydroxymandelate + NADH + H+ (R04882, EC 1.2.1.5). Catalysed by aldehyde dehydrogenase (NAD(P)+): 135195675, 135200188.
- 3,4-Dihydroxymandelaldehyde <=> 3,4-Dihydroxymandelate. 3,4-Dihydroxymandelaldehyde + NADP+ + H2O <=> 3,4-Dihydroxymandelate + NADPH + H+ (R04883, EC 1.2.1.5). Catalysed by aldehyde dehydrogenase (NAD(P)+): 135195675, 135200188.
- L-Glutamate 5-semialdehyde <=> L-Glutamate. L-Glutamate 5-semialdehyde + NAD+ + H2O <=> L-Glutamate + NADH + H+ (R00245, EC 1.2.1.88). Catalysed by 1-pyrroline-5-carboxylate dehydrogenase: 135223649.
- 3'-Phosphoadenylyl sulfate <=> Adenylyl sulfate. 3'-Phosphoadenylyl sulfate + H2O <=> Adenylyl sulfate + Orthophosphate (R00508, EC 3.1.3.7). Catalysed by Golgi-resident PAP phosphatase: 135214318.
- D-Galactose <=> Galactitol. D-Galactose + NADH + H+ <=> Galactitol + NAD+ (R01093, EC 1.1.1.21). Catalysed by aldehyde reductase: 135197723.
- D-Galactose <=> Galactitol. D-Galactose + NADPH + H+ <=> Galactitol + NADP+ (R01095, EC 1.1.1.21). Catalysed by aldehyde reductase: 135197723.
- Lactose <=> alpha-D-Glucose + D-Galactose. Lactose + H2O <=> alpha-D-Glucose + D-Galactose (R01678, EC 3.2.1.23). Catalysed by beta-galactosidase: 135205342, 135213631, 135219328.
- 1-Alkyl-2-acylglycerol <=> 1-Alkyl-2-acylglycerophosphoethanolamine. CDP-ethanolamine + 1-Alkyl-2-acylglycerol <=> CMP + 1-Alkyl-2-acylglycerophosphoethanolamine (R06364, EC 2.7.8.1). Catalysed by ethanolaminephosphotransferase: 135218308, bbc.
- sn-Glycerol 3-phosphate <=> Glycerone phosphate. sn-Glycerol 3-phosphate + NAD+ <=> Glycerone phosphate + NADH + H+ (R00842, EC 1.1.1.8). Catalysed by glycerol-3-phosphate dehydrogenase (NAD+): 135223684, 135223687.
- sn-Glycerol 3-phosphate <=> Glycerol. ATP + Glycerol <=> ADP + sn-Glycerol 3-phosphate (R00847, EC 2.7.1.30). Catalysed by glycerol kinase: mri (135202560), Gk1 (135212599).
- sn-Glycerol 3-phosphate <=> Glycerone phosphate. sn-Glycerol 3-phosphate + FAD <=> Glycerone phosphate + FADH2 (R00848, EC 1.1.5.3). Catalysed by glycerol-3-phosphate dehydrogenase: Gpo1 (135196312).
- Acylglycerone phosphate <=> O-Alkylglycerone phosphate. Acylglycerone phosphate + Long-chain alcohol <=> O-Alkylglycerone phosphate + Long-chain acid anion (R04311, EC 2.5.1.26). Catalysed by alkyldihydroxyacetonephosphate synthase: Agps (135212073).
- 2-Acetyl-1-alkyl-sn-glycero-3-phosphocholine <=> 1-Organyl-2-lyso-sn-glycero-3-phosphocholine. Acetyl-CoA + 1-Organyl-2-lyso-sn-glycero-3-phosphocholine <=> CoA + 2-Acetyl-1-alkyl-sn-glycero-3-phosphocholine (R03437, EC 2.3.1.67). Catalysed by lysophosphatidylcholine acyltransferase / lyso-PAF acetyltransferase: LPCAT (135212060).
- 1-Organyl-2-lyso-sn-glycero-3-phosphocholine <=> 1-Radyl-2-acyl-sn-glycero-3-phosphocholine. Acyl-CoA + 1-Organyl-2-lyso-sn-glycero-3-phosphocholine <=> CoA + 1-Radyl-2-acyl-sn-glycero-3-phosphocholine (R03438, EC 2.3.1.23). Catalysed by lysophosphatidylcholine acyltransferase / lyso-PAF acetyltransferase: LPCAT.
- 1-Organyl-2-lyso-sn-glycero-3-phosphocholine <=> 1-Radyl-2-acyl-sn-glycero-3-phosphocholine. 1-Radyl-2-acyl-sn-glycero-3-phosphocholine + H2O <=> 1-Organyl-2-lyso-sn-glycero-3-phosphocholine + Carboxylate (R07387, EC 3.1.1.4). Catalysed by secretory phospholipase A2: 135197795, GXIVsPLA2, 135204290, 135207342, 135220639, 135224496; cytosolic phospholipase A2: 135215626; calcium-independent phospholipase A2: 135204591, 135204774, 135225270.
- 2-Acetyl-1-alkyl-sn-glycero-3-phosphocholine <=> 1-Organyl-2-lyso-sn-glycero-3-phosphocholine. 2-Acetyl-1-alkyl-sn-glycero-3-phosphocholine + H2O <=> 1-Organyl-2-lyso-sn-glycero-3-phosphocholine + Acetate (R04452, EC 3.1.1.47). Catalysed by platelet-activating factor acetylhydrolase: 135200059, 135200749, 135200750; platelet-activating factor acetylhydrolase IB subunit alpha: Lis-1 (135197176), 135197179; platelet-activating factor acetylhydrolase IB subunit beta/gamma: Paf-AHalpha (135207869).
- 1,2-Diacyl-sn-glycerol <=> Phosphatidate. ATP + 1,2-Diacyl-sn-glycerol <=> ADP + Phosphatidate (R02240, EC 2.7.1.107). Catalysed by diacylglycerol kinase (ATP): Dgkepsilon (135209194), 135214359, rdgA (135216344), Dgk (135217755), 135223167.
- N-Acetyl-D-glucosamine 6-phosphate <=> D-Glucosamine 6-phosphate. N-Acetyl-D-glucosamine 6-phosphate + H2O <=> D-Glucosamine 6-phosphate + Acetate (R02059, EC 3.5.1.25). Catalysed by N-acetylglucosamine-6-phosphate deacetylase: 135221080.
- cis-4-Hydroxy-D-proline <=> 1-Pyrroline-4-hydroxy-2-carboxylate. cis-4-Hydroxy-D-proline + Oxygen <=> 1-Pyrroline-4-hydroxy-2-carboxylate + Hydrogen peroxide (R04221, EC 1.4.3.3). Catalysed by D-amino-acid oxidase: Daao2.
- 3-(Methylthio)propanoate <=> 1,2-Dihydroxy-5-(methylthio)pent-1-en-3-one. 1,2-Dihydroxy-5-(methylthio)pent-1-en-3-one + Oxygen <=> 3-(Methylthio)propanoate + Formate + CO (R07363, EC 1.13.11.53). Catalysed by 1,2-dihydroxy-3-keto-5-methylthiopentene dioxygenase: Adi1, 135216490.
- Phytic acid <=> 1-Diphosinositol pentakisphosphate. ATP + Phytic acid <=> ADP + 1-Diphosinositol pentakisphosphate (R05799, EC 2.7.4.24). Catalysed by inositol-hexakisphosphate/diphosphoinositol-pentakisphosphate 1-kinase: 135207454.
- 1-Diphosinositol pentakisphosphate <=> 1D-myo-Inositol 1,5-bis(diphosphate) 2,3,4,6-tetrakisphosphate. ATP + 1-Diphosinositol pentakisphosphate <=> ADP + 1D-myo-Inositol 1,5-bis(diphosphate) 2,3,4,6-tetrakisphosphate (R10548, EC 2.7.4.21). Catalysed by inositol-hexakisphosphate 5-kinase: Ip6k (135198521).
- Phytic acid <=> 5-PP-InsP5. ATP + Phytic acid <=> ADP + 5-PP-InsP5 (R09087, EC 2.7.4.21). Catalysed by inositol-hexakisphosphate 5-kinase: Ip6k.
- 5-PP-InsP5 <=> 1D-myo-Inositol 1,5-bis(diphosphate) 2,3,4,6-tetrakisphosphate. ATP + 5-PP-InsP5 <=> ADP + 1D-myo-Inositol 1,5-bis(diphosphate) 2,3,4,6-tetrakisphosphate (R08964, EC 2.7.4.24). Catalysed by inositol-hexakisphosphate/diphosphoinositol-pentakisphosphate 1-kinase: 135207454.
- 1-Acylglycerol <=> 1-Acyl-sn-glycerol 3-phosphate. ATP + 1-Acylglycerol <=> ADP + 1-Acyl-sn-glycerol 3-phosphate (R02757, EC 2.7.1.94). Catalysed by acylglycerol kinase: Mulk (135198807).
- 1-Acylglycerol <=> 1,2-Diacyl-sn-glycerol. Acyl-CoA + 1-Acylglycerol <=> CoA + 1,2-Diacyl-sn-glycerol (R03755, EC 2.3.1.22). Catalysed by 2-acylglycerol O-acyltransferase 1: 135197252, 135224300.
- 1-Acylglycerol <=> 1,2-Diacyl-sn-glycerol. 2,3-Dehydroacyl-CoA + 1-Acylglycerol <=> CoA + 1,2-Diacyl-sn-glycerol (R03756, EC 2.3.1.22). Catalysed by 2-acylglycerol O-acyltransferase 1: 135197252, 135224300.
- Globotriaosylceramide <=> Globoside. H2O + Globoside <=> N-Acetyl-D-galactosamine + Globotriaosylceramide (R05963, EC 3.2.1.52). Catalysed by hexosaminidase: 135205607, 135208035, 135208038, 135210206, 135212715, 135212716, 135213563, 135213649, 135220831, 135222038, 135222039.
- Globoside <=> Galactosylgloboside. UDP-D-galactose + Globoside <=> UDP + Galactosylgloboside (R05964, EC 2.4.1.-). Catalysed by beta-1,3-galactosyltransferase 5: 135200540, 135200800, 135225691.
- Globoside <=> IV4-alpha-Gal-Gb4Cer. UDP-D-galactose + Globoside <=> UDP + IV4-alpha-Gal-Gb4Cer (R11376, EC 2.4.1.228). Catalysed by lactosylceramide 4-alpha-galactosyltransferase: 135195228, 135195229, 135195230, 135195352, 135195444, 135195445, 135207378, 135207821, 135212026, 135213889, 135213910, 135218611, 135224517, 135225387.
- NORint <=> NOR2 antigen. UDP-D-galactose + NORint <=> UDP + NOR2 antigen (R11377, EC 2.4.1.228). Catalysed by lactosylceramide 4-alpha-galactosyltransferase: 135195228, 135195229, 135195230, 135195352, 135195444, 135195445, 135207378, 135207821, 135212026, 135213889, 135213910, 135218611, 135224517, 135225387.
- GM2 <=> GM1. UDP-D-galactose + GM2 <=> UDP + GM1 (R05941, EC 2.4.1.62). Catalysed by ganglioside galactosyltransferase: 135199173.
- GM2 <=> GM1. GM1 + H2O <=> GM2 + D-Galactose (R06010, EC 3.2.1.23). Catalysed by beta-galactosidase: 135205342, 135213631, 135219328.
- GM3 <=> GM2. GM2 + H2O <=> GM3 + N-Acetyl-D-galactosamine (R06004, EC 3.2.1.52). Catalysed by hexosaminidase: 135205607, 135208035, 135208038, 135210206, 135212715, 135212716, 135213563, 135213649, 135220831, 135222038, 135222039.
- GD2 <=> GD1b. UDP-D-galactose + GD2 <=> UDP + GD1b (R05948, EC 2.4.1.62). Catalysed by ganglioside galactosyltransferase: 135199173.
- GT2 <=> GT1c. UDP-D-galactose + GT2 <=> UDP + GT1c (R05953, EC 2.4.1.62). Catalysed by ganglioside galactosyltransferase: 135199173.
- Phosphatidylethanolamine <=> Phosphatidate. Phosphatidylethanolamine + H2O <=> Ethanolamine + Phosphatidate (R02051, EC 3.1.4.4). Catalysed by phospholipase D1/2: 135214959, 135222706, 135222708, 135222709; phospholipase D3/4: 135203166.
- Phosphatidylethanolamine <=> Phosphatidylserine. Phosphatidylethanolamine + L-Serine <=> Phosphatidylserine + Ethanolamine (R07376, EC 2.7.8.29). Catalysed by phosphatidylserine synthase 2: 135200165.
- CDP-diacylglycerol <=> Phosphatidylglycerophosphate. CDP-diacylglycerol + sn-Glycerol 3-phosphate <=> CMP + Phosphatidylglycerophosphate (R01801, EC 2.7.8.5). Catalysed by CDP-diacylglycerol---glycerol-3-phosphate 3-phosphatidyltransferase: PGS1 (135203587).
- D-Glucose 6-phosphate <=> D-Glucose. ATP + D-Glucose <=> ADP + D-Glucose 6-phosphate (R00299, EC 2.7.1.1). Catalysed by hexokinase: Hex-A, 135226434.
- D-Glucose 6-phosphate <=> D-Glucose. D-Glucose 6-phosphate + H2O <=> D-Glucose + Orthophosphate (R00303, EC 3.1.3.9). Catalysed by glucose-6-phosphatase: 135205004, 135220588.
- D-Glucose 6-phosphate <=> D-Fructose 6-phosphate (R00771, EC 5.3.1.9). Catalysed by glucose-6-phosphate isomerase: Pgi.
- D-Ornithine <=> 5-Amino-2-oxopentanoic acid. D-Ornithine + H2O + Oxygen <=> 5-Amino-2-oxopentanoic acid + Ammonia + Hydrogen peroxide (R02457, EC 1.4.3.3). Catalysed by D-amino-acid oxidase: Daao2.
- Lactosylceramide <=> Glucosylceramide. Lactosylceramide + H2O <=> Glucosylceramide + D-Galactose (R03355, EC 3.2.1.23). Catalysed by beta-galactosidase: 135205342, 135213631, 135219328.
- GA2 <=> Asialo-GM1. UDP-D-galactose + GA2 <=> UDP + Asialo-GM1 (R05956, EC 2.4.1.62). Catalysed by ganglioside galactosyltransferase: 135199173.
- Lactosylceramide <=> Lactosylceramide sulfate. 3'-Phosphoadenylyl sulfate + Lactosylceramide <=> Adenosine 3',5'-bisphosphate + Lactosylceramide sulfate (R12960, EC 2.8.2.11). Catalysed by galactosylceramide sulfotransferase: 135198157, 135212925, 135214295, 135216839, 135220905.
- Lactosylceramide sulfate <=> Gangliotriaosylceramide-II3 sulfate. Gangliotriaosylceramide-II3 sulfate + H2O <=> Lactosylceramide sulfate + N-Acetyl-D-galactosamine (R12963, EC 3.2.1.52). Catalysed by hexosaminidase: 135205607, 135208035, 135208038, 135210206, 135212715, 135212716, 135213563, 135213649, 135220831, 135222038, 135222039.
- Lactosylceramide <=> Lactosylceramide sulfate. Lactosylceramide sulfate + H2O <=> Lactosylceramide + Sulfate (R12961, EC 3.1.6.8). Catalysed by arylsulfatase A: 135216013.
- Glutathione <=> Cys-Gly. Glutathione + H2O <=> Cys-Gly + L-Glutamate (R00494, EC 3.4.19.13). Catalysed by gamma-glutamyltranspeptidase / glutathione hydrolase: 135213157; gamma-glutamyltranspeptidase / glutathione hydrolase / leukotriene-C4 hydrolase: 135205756.
- Cys-Gly <=> Glycine + L-Cysteine. Cys-Gly + H2O <=> L-Cysteine + Glycine (R00899, EC 3.4.11.1, 3.4.11.2). Catalysed by leucyl aminopeptidase: Dip-B (135197279); aminopeptidase N: 135202916, 135215354, 135215690, 135220868, 135220870, 135221005, 135221890, 135223595, 135223596, 135223962, 135224444; cytosol aminopeptidase: 135197290.
- Glutathione <=> (5-L-Glutamyl)-L-amino acid. Glutathione + L-Amino acid <=> Cys-Gly + (5-L-Glutamyl)-L-amino acid (R01262, EC 2.3.2.2). Catalysed by gamma-glutamyltranspeptidase / glutathione hydrolase: 135213157; gamma-glutamyltranspeptidase / glutathione hydrolase / leukotriene-C4 hydrolase: 135205756.
- (5-L-Glutamyl)-L-amino acid <=> 5-Oxoproline. (5-L-Glutamyl)-L-amino acid <=> 5-Oxoproline + L-Amino acid (R03749, EC 4.3.2.9). Catalysed by gamma-glutamylcyclotransferase: 135200453.
- Glutathione <=> R-S-Glutathione. RX + Glutathione <=> Halide + R-S-Glutathione (R03522, EC 2.5.1.18). Catalysed by glutathione S-transferase: 135198649, 135203543, 135205514, 135206227, 135209857, 135210787, 135212739, 135213661, 135215672, 135216903, 135217271, 135219678, 135224552, 135224554; prostaglandin-H2 D-isomerase / glutathione transferase: 135197979, 135200308, 135203001, 135203002; glutathione S-transferase kappa 1: 135208052.
- R-S-Glutathione <=> R-S-Cysteinylglycine. R-S-Glutathione + H2O <=> R-S-Cysteinylglycine + L-Glutamate (R03916, EC 2.3.2.2). Catalysed by gamma-glutamyltranspeptidase / glutathione hydrolase: 135213157; gamma-glutamyltranspeptidase / glutathione hydrolase / leukotriene-C4 hydrolase: 135205756.
- R-S-Cysteinylglycine <=> S-Substituted L-cysteine. R-S-Cysteinylglycine + H2O <=> S-Substituted L-cysteine + Glycine (R04951, EC 3.4.11.1, 3.4.11.2). Catalysed by leucyl aminopeptidase: Dip-B; aminopeptidase N: 135202916, 135215354, 135215690, 135220868, 135220870, 135221005, 135221890, 135223595, 135223596, 135223962, 135224444; cytosol aminopeptidase: 135197290.
- S-Substituted L-cysteine <=> S-Substituted N-acetyl-L-cysteine. Acetyl-CoA + S-Substituted L-cysteine <=> CoA + S-Substituted N-acetyl-L-cysteine (R04950, EC 2.3.1.80). Catalysed by N-acetyltransferase 8: 135224208.

This pathway is Metabolic pathways - Macrobrachium nipponense (oriental river prawn).
KEGG pathway mnz01100
